Cardiolipin Biosynthesis CL(12:0/a-13:0/a-13:0/i-22:0) (SMP0191861)

Organism: Homo sapiens
Category: Metabolite Pathway / Metabolic

Description
Cardiolipin (CL) is an important component of the inner mitochondrial membrane where it constitutes about 20% of the total lipid composition. It is essential for the optimal function of numerous enzymes that are involved in mitochondrial energy metabolism (Wikipedia). Cardiolipin biosynthesis occurs mainly in the mitochondria, but there also exists an alternative synthesis route for CDP-diacylglycerol that takes place in the endoplasmic reticulum. This second route may supplement this pathway. All membrane-localized enzymes are coloured dark green in the image. First, dihydroxyacetone phosphate (or glycerone phosphate) from glycolysis is used by the cytosolic enzyme glycerol-3-phosphate dehydrogenase [NAD(+)] to synthesize sn-glycerol 3-phosphate. Second, the mitochondrial outer membrane enzyme glycerol-3-phosphate acyltransferase esterifies an acyl-group to the sn-1 position of sn-glycerol 3-phosphate to form 1-acyl-sn-glycerol 3-phosphate (lysophosphatidic acid or LPA). Third, the enzyme 1-acyl-sn-glycerol-3-phosphate acyltransferase converts LPA into phosphatidic acid (PA or 1,2-diacyl-sn-glycerol 3-phosphate) by esterifying an acyl-group to the sn-2 position of the glycerol backbone. PA is then transferred to the inner mitochondrial membrane to continue cardiolipin synthesis. Fourth, magnesium-dependent phosphatidate cytidylyltransferase catalyzes the conversion of PA into CDP-diacylglycerol. Fifth, CDP-diacylglycerol--glycerol-3-phosphate 3-phosphatidyltransferase synthesizes phosphatidylglycerophosphate (PGP). Sixth, phosphatidylglycerophosphatase and protein-tyrosine phosphatase dephosphorylates PGP to form phosphatidylglycerol (PG). Last, cardiolipin synthase catalyzes the synthesis of cardiolipin by transferring a phosphatidyl group from a second CDP-diacylglycerol to PG. It requires a divalent metal cation cofactor.

Proteins
Glycerol-3-phosphate dehydrogenase [NAD(+)], cytoplasmic (GPD1, P21695); 1-Acyl-sn-glycerol-3-phosphate acyltransferase epsilon (AGPAT5, Q9NUQ2); Phosphatidate cytidylyltransferase 2 (CDS2, O95674); CDP-diacylglycerol--glycerol-3-phosphate 3-phosphatidyltransferase, mitochondrial (PGS1, Q32NB8); Phosphatidylglycerophosphatase and protein-tyrosine phosphatase 1 (PTPMT1, Q8WUK0); Cardiolipin synthase (CRLS1, Q9UJA2); Glycerol-3-phosphate acyltransferase

Genes in the diagram
GPAM

Metabolites
Anteisotridecanoyl-CoA; CDP-DG(a-13:0/i-22:0); Coenzyme A; Cytidine monophosphate; Cytidine triphosphate; Dihydroxyacetone phosphate; Glycerol 3-phosphate; Hydrogen Ion; Lauroyl-CoA; LysoPA(12:0/0:0); NAD; NADH; PG(16:0/16:0); Phosphate; Pyrophosphate; Water

Reactions among these elements
1. Dihydroxyacetone phosphate + NADH => Glycerol 3-phosphate + NAD; catalyst: Glycerol-3-phosphate dehydrogenase [NAD(+)], cytoplasmic (GPD1)
2. Lauroyl-CoA + Glycerol 3-phosphate => Coenzyme A + LysoPA(12:0/0:0); catalyst: Glycerol-3-phosphate acyltransferase (GPAM), glycerol-3-phosphate acyltransferase

References
PMID 16678169, PMID 21173190, PMID 22409430, PMID 18238778, PMID 16460752, PMID 24549054, PMID 7772607, PMID 14702039, PMID 17974005